De Novo Triacylglycerol Biosynthesis TG(20:3(8Z,11Z,14Z)/20:2(11Z,14Z)/20:4(5Z,8Z,11Z,14Z)) (SMP0035101, PW036003)

Organism: Homo sapiens
Category: Metabolite Pathway / Metabolic

Description:
A triglyceride (TG, triacylglycerol, TAG, or triacylglyceride) is an ester derived from glycerol and three fatty acids. Triglycerides are the main constituents of body fat in humans and other animals, as well as vegetable fat. They are also present in the blood to enable the bidirectional transference of adipose fat and blood glucose from the liver, and are a major component of human skin oils. (Wikipedia) De novo biosynthesis of triglycerides is also known as the phosphatidic acid pathway, and it is mainly associated with the liver and adipose tissue. All membrane-localized enzymes are coloured dark green in the image. First, dihydroxyacetone phosphate (or glycerone phosphate) from glycolysis is used by the cytosolic enzyme glycerol-3-phosphate dehydrogenase [NAD(+)] to synthesize sn-glycerol 3-phosphate. Second, the mitochondrial outer membrane enzyme glycerol-3-phosphate acyltransferase esterifies an acyl-group to the sn-1 position of sn-glycerol 3-phosphate to form 1-acyl-sn-glycerol 3-phosphate (lysophosphatidic acid or LPA). The next three steps are localized to the endoplasmic reticulum membrane. The enzyme 1-acyl-sn-glycerol-3-phosphate acyltransferase converts LPA into phosphatidic acid (1,2-diacyl-sn-glycerol 3-phosphate) by esterifying an acyl-group to the sn-2 position of the glycerol backbone. Next, magnesium-dependent phosphatidate phosphatase catalyzes the conversion of phosphatidic acid into diacylglycerol. Last, the enzyme diacylglycerol O-acyltransferase synthesizes triacylglycerol from diacylglycerol and a fatty acyl-CoA.

Proteins:
Glycerol-3-phosphate acyltransferase 1, mitochondrial (GPAM, Q9HCL2); Glycerol-3-phosphate dehydrogenase [NAD(+)], cytoplasmic (GPD1, P21695); 1-acyl-sn-glycerol-3-phosphate acyltransferase alpha (AGPAT1, Q99943); Diacylglycerol O-acyltransferase 1 (DGAT1, O75907); Phosphatidate phosphatase LPIN1 (LPIN1, Q14693)

Metabolites:
Arachidonyl-CoA; Coenzyme A; DG(20:3(8Z,11Z,14Z)/20:2(11Z,14Z)/0:0); Dihomo-gamma-Linolenoyl-CoA; Dihydroxyacetone phosphate; Eicosadienoyl-CoA; Glycerol 3-phosphate; Hydrogen Ion; LPA(20:3(8Z,11Z,14Z)/0:0); NAD; NADH; PA(20:3(8Z,11Z,14Z)/20:2(11Z,14Z)); Phosphate; TG(20:3(8Z,11Z,14Z)/20:2(11Z,14Z)/20:4(5Z,8Z,11Z,14Z)); Water

Steps:
1. NADH + Dihydroxyacetone phosphate + Hydrogen Ion => NAD + Glycerol 3-phosphate; catalysed by Glycerol-3-phosphate dehydrogenase [NAD(+)], cytoplasmic (GPD1)
2. Dihomo-gamma-Linolenoyl-CoA + Glycerol 3-phosphate => Coenzyme A + LPA(20:3(8Z,11Z,14Z)/0:0); catalysed by Glycerol-3-phosphate acyltransferase 1, mitochondrial (GPAM)
3. Eicosadienoyl-CoA + LPA(20:3(8Z,11Z,14Z)/0:0) => Coenzyme A + PA(20:3(8Z,11Z,14Z)/20:2(11Z,14Z)); catalysed by 1-acyl-sn-glycerol-3-phosphate acyltransferase alpha (AGPAT1)
4. Water + PA(20:3(8Z,11Z,14Z)/20:2(11Z,14Z)) => Phosphate + DG(20:3(8Z,11Z,14Z)/20:2(11Z,14Z)/0:0); catalysed by Phosphatidate phosphatase LPIN1 (LPIN1)
5. Arachidonyl-CoA + DG(20:3(8Z,11Z,14Z)/20:2(11Z,14Z)/0:0) => Coenzyme A + TG(20:3(8Z,11Z,14Z)/20:2(11Z,14Z)/20:4(5Z,8Z,11Z,14Z)); catalysed by Diacylglycerol O-acyltransferase 1 (DGAT1)

Linked pathways:
Glycolysis via Dihydroxyacetone phosphate

References:
PMID 18238778, PMID 21873652, PMID 16214399, PMID 8944226, PMID 24549054, PMID 7772607, PMID 14702039, PMID 17974005